Pathway: Biosynthesis of nucleotide sugars - Thrips palmi (melon thrips)
KEGG pathway tpal01250
Organism: Thrips palmi (melon thrips) (Eukaryotes > Animals > Insects > other Insecta)
Genes are placed on KEGG's reference pathway by orthology. The organism may not use every step.
Class: Pathway map

UDP-GlcNAc biosynthesis, eukaryotes, Fru-6P => UDP-GlcNAc (module M00892, complete in this genome):
1. D-Fructose 6-phosphate => D-Glucosamine 6-phosphate. L-Glutamine + D-Fructose 6-phosphate <=> L-Glutamate + D-Glucosamine 6-phosphate (R00768, EC 2.6.1.16). Catalysed by glutamine---fructose-6-phosphate transaminase (isomerizing): 117643869.
2. D-Glucosamine 6-phosphate => N-Acetyl-D-glucosamine 6-phosphate. Acetyl-CoA + D-Glucosamine 6-phosphate <=> CoA + N-Acetyl-D-glucosamine 6-phosphate (R02058, EC 2.3.1.4). Catalysed by glucosamine-phosphate N-acetyltransferase: Gnpnat (117650727).
3. N-Acetyl-D-glucosamine 6-phosphate <=> N-Acetyl-alpha-D-glucosamine 1-phosphate (R08193, EC 5.4.2.3). Catalysed by phosphoacetylglucosamine mutase: nst (117653490).
4. N-Acetyl-alpha-D-glucosamine 1-phosphate => UDP-N-acetyl-alpha-D-glucosamine. UTP + N-Acetyl-alpha-D-glucosamine 1-phosphate <=> Diphosphate + UDP-N-acetyl-alpha-D-glucosamine (R00416, EC 2.7.7.23). Catalysed by UDP-N-acetylglucosamine/UDP-N-acetylgalactosamine diphosphorylase: 117642284, mmy (117652452).

UDP-Glc biosynthesis, Glc => UDP-Glc (module M00549, complete in this genome):
1. alpha-D-Glucose => alpha-D-Glucose 6-phosphate. ATP + alpha-D-Glucose <=> ADP + alpha-D-Glucose 6-phosphate (R01786, EC 2.7.1.1). Catalysed by hexokinase: Hex-A (117646719), 117647074.
2. alpha-D-Glucose 6-phosphate => D-Glucose 1-phosphate. D-Glucose 1-phosphate <=> alpha-D-Glucose 6-phosphate (R00959, EC 5.4.2.2). Catalysed by phosphoglucomutase: Pgm1 (117640545); phosphoglucomutase / phosphopentomutase: Pgm2a (117653785).
3. D-Glucose 1-phosphate => UDP-glucose. UTP + D-Glucose 1-phosphate <=> Diphosphate + UDP-glucose (R00289, EC 2.7.7.9). Catalysed by UTP--glucose-1-phosphate uridylyltransferase: 117641449, UGP (117649767).

GDP-Man biosynthesis, Man => GDP-Man (module M01015, complete in this genome):
1. D-Mannose => D-Mannose 6-phosphate. ATP + D-Mannose <=> ADP + D-Mannose 6-phosphate (R01326, EC 2.7.1.1). Catalysed by hexokinase: Hex-A, 117647074.
2. D-Mannose 6-phosphate <=> D-Mannose 1-phosphate (R01818, EC 5.4.2.8). Catalysed by phosphomannomutase: Pmm2 (117649678).
3. D-Mannose 1-phosphate => GDP-mannose. GTP + D-Mannose 1-phosphate <=> Diphosphate + GDP-mannose (R00885, EC 2.7.7.13). Catalysed by mannose-1-phosphate guanylyltransferase: Gmppb (117641795), Gmppa (117654332).

UDP-Gal biosynthesis, Gal => UDP-Gal (module M00554, complete in this genome):
1. alpha-D-Galactose => alpha-D-Galactose 1-phosphate. ATP + alpha-D-Galactose <=> ADP + alpha-D-Galactose 1-phosphate (R01092, EC 2.7.1.6). Catalysed by galactokinase: 117649844.
2. alpha-D-Galactose 1-phosphate => UDP-alpha-D-galactose. UDP-glucose + alpha-D-Galactose 1-phosphate <=> D-Glucose 1-phosphate + UDP-alpha-D-galactose (R00955, EC 2.7.7.12). Catalysed by UDPglucose--hexose-1-phosphate uridylyltransferase: Galt (117652268).

GDP-L-Fuc biosynthesis, GDP-Man => GDP-L-Fuc (module M01016, complete in this genome):
1. GDP-mannose => GDP-4-dehydro-6-deoxy-D-mannose. GDP-mannose <=> GDP-4-dehydro-6-deoxy-D-mannose + H2O (R00888, EC 4.2.1.47). Catalysed by GDPmannose 4,6-dehydratase: Gmd (117639845).
2. GDP-4-dehydro-6-deoxy-D-mannose => GDP-L-fucose. GDP-L-fucose + NADP+ <=> GDP-4-dehydro-6-deoxy-D-mannose + NADPH + H+ (R05692, EC 1.1.1.271). Catalysed by GDP-L-fucose synthase: Gmer (117641403).

CMP-Neu5Ac/Neu5Gc biosynthesis, animals, UDP-GlcNAc => CMP-Neu5Ac => CMP-Neu5Gc (module M00955, partly present):
1. UDP-N-acetyl-alpha-D-glucosamine => N-Acetyl-D-mannosamine. Reaction R00414. No gene is listed for this step.
2. N-Acetyl-D-mannosamine => N-Acetyl-D-mannosamine 6-phosphate. Reaction R02705. No gene is listed for this step.
3. N-Acetyl-D-mannosamine 6-phosphate => N-Acetylneuraminate 9-phosphate. N-Acetylneuraminate 9-phosphate + Orthophosphate <=> N-Acetyl-D-mannosamine 6-phosphate + Phosphoenolpyruvate + H2O (R04435, EC 2.5.1.56, 2.5.1.57). Catalysed by sialic acid synthase: NANS (117647422).
4. N-Acetylneuraminate 9-phosphate => N-Acetylneuraminate. N-Acetylneuraminate 9-phosphate + H2O <=> N-Acetylneuraminate + Orthophosphate (R01805, EC 3.1.3.29). Catalysed by N-acylneuraminate-9-phosphatase: 117640423.
5. N-Acetylneuraminate <=> CMP-N-acetylneuraminate. CTP + N-Acetylneuraminate <=> Diphosphate + CMP-N-acetylneuraminate (R01117, EC 2.7.7.43). Catalysed by N-acylneuraminate/3-deoxy-D-glycero-D-galacto-nononate cytidylyltransferase: Csas (117649570).
6. CMP-N-acetylneuraminate <=> CMP-N-glycoloylneuraminate. Reaction R01115. No gene is listed for this step.

UDP-Xyl/L-Ara biosynthesis, UDP-Glc => UDP-Xyl => UDP-L-Ala (module M00997, partly present):
1. UDP-glucose => UDP-glucuronate. UDP-glucose + H2O + 2 NAD+ <=> UDP-glucuronate + 2 NADH + 2 H+ (R00286, EC 1.1.1.22). Catalysed by UDPglucose 6-dehydrogenase: sgl (117640724), 117644858.
2. UDP-glucuronate => UDP-D-xylose. UDP-glucuronate <=> UDP-D-xylose + CO2 (R01384, EC 4.1.1.35). Catalysed by UDP-glucuronate decarboxylase: Uxs (117640247).
3. UDP-D-xylose <=> UDP-L-arabinose. Reaction R01473. No gene is listed for this step.

Further reactions:
  D-Fructose 6-phosphate <=> D-Mannose 6-phosphate. D-Mannose 6-phosphate <=> D-Fructose 6-phosphate (R00772, EC 5.3.1.8). Catalysed by mannose-6-phosphate isomerase: Mpi (117650568).
  N-Acetyl-alpha-D-galactosamine 1-phosphate => UDP-N-acetyl-D-galactosamine. UTP + N-Acetyl-alpha-D-galactosamine 1-phosphate <=> Diphosphate + UDP-N-acetyl-D-galactosamine (R10183, EC 2.7.7.83). Catalysed by UDP-N-acetylglucosamine/UDP-N-acetylgalactosamine diphosphorylase: 117642284, mmy.
  D-Mannose 6-phosphate => 3-Deoxy-D-glycero-D-galacto-non-2-ulopyranosonate 9-phosphate. Phosphoenolpyruvate + D-Mannose 6-phosphate + H2O <=> 3-Deoxy-D-glycero-D-galacto-non-2-ulopyranosonate 9-phosphate + Orthophosphate (R11439, EC 2.5.1.132). Catalysed by sialic acid synthase: NANS.
  3-Deoxy-D-glycero-D-galacto-non-2-ulopyranosonate => CMP-3-deoxy-D-glycero-D-galacto-non-2-ulopyranosonate. CTP + 3-Deoxy-D-glycero-D-galacto-non-2-ulopyranosonate <=> Diphosphate + CMP-3-deoxy-D-glycero-D-galacto-non-2-ulopyranosonate (R11441, EC 2.7.7.92). Catalysed by N-acylneuraminate/3-deoxy-D-glycero-D-galacto-nononate cytidylyltransferase: Csas.
  myo-Inositol => D-Glucuronate. myo-Inositol + Oxygen <=> D-Glucuronate + H2O (R01184, EC 1.13.99.1). Catalysed by inositol oxygenase: 117642566, 117642824.
  N-Acetyl-D-glucosamine => N-Acetyl-D-glucosamine 6-phosphate. ATP + N-Acetyl-D-glucosamine <=> ADP + N-Acetyl-D-glucosamine 6-phosphate (R01201, EC 2.7.1.59). Catalysed by N-acetylglucosamine kinase: 117653947.
  UDP-glucose <=> UDP-alpha-D-galactose (R00291, EC 5.1.3.2). Catalysed by UDP-glucose 4-epimerase: 117643083, 117646595.
  alpha-D-Glucose 6-phosphate <=> D-Fructose 6-phosphate (R13199, EC 5.3.1.9). Catalysed by glucose-6-phosphate isomerase: Pgi (117646592).
  D-Fructose => D-Fructose 6-phosphate. ATP + D-Fructose <=> ADP + D-Fructose 6-phosphate (R00760, EC 2.7.1.1). Catalysed by hexokinase: Hex-A, 117647074.
  D-Glucosamine => D-Glucosamine 6-phosphate. ATP + D-Glucosamine <=> ADP + D-Glucosamine 6-phosphate (R01961, EC 2.7.1.1). Catalysed by hexokinase: Hex-A, 117647074.
  N-Acetyl-D-galactosamine => N-Acetyl-alpha-D-galactosamine 1-phosphate. N-Acetyl-D-galactosamine + ATP <=> N-Acetyl-alpha-D-galactosamine 1-phosphate + ADP (R08967, EC 2.7.1.157). Catalysed by N-acetylgalactosamine kinase: Galk (117653437).

Modules complete in this genome:
  UDP-Glc biosynthesis, Glc => UDP-Glc (M00549)
  UDP-Gal biosynthesis, Gal => UDP-Gal (M00554)
  UDP-GlcNAc biosynthesis, eukaryotes, Fru-6P => UDP-GlcNAc (M00892)
  GDP-L-Fuc biosynthesis, GDP-Man => GDP-L-Fuc (M01016)
  UDP-GlcNAc biosynthesis, GlcNAc => UDP-GlcNAc (M01003)
  GDP-Man biosynthesis, Man => GDP-Man (M01015)
  GDP-Man biosynthesis, Fru-6P => GDP-Man (M01000)
